A KEGG organism pathway
Organism: Amycolatopsis bartoniae (Prokaryotes > Bacteria > Actinomycetota > Amycolatopsis) (part 2 of 3)
Genes are placed on KEGG's reference pathway by orthology. The organism may not use every step.

[Further reactions]
(2R)-3-Sulfolactate <=> 3-Sulfopyruvate. (2R)-3-Sulfolactate + NAD+ <=> 3-Sulfopyruvate + NADH + H+ (R07136, EC 1.1.1.37). Catalysed by malate dehydrogenase: AMYBAR_002975.
2-Hydroxycyclohexane-1-carbonyl-CoA <=> 2-Oxocyclohexane-1-carbonyl-CoA. 2-Hydroxycyclohexane-1-carbonyl-CoA + NAD+ <=> 2-Oxocyclohexane-1-carbonyl-CoA + NADH + H+ (R05582, EC 1.1.1.-). Catalysed by 2-hydroxycyclohexanecarboxyl-CoA dehydrogenase: AMYBAR_000378.
2-Dehydro-3-deoxy-D-gluconate <=> 2-Dehydro-3-deoxy-6-phospho-D-gluconate. ATP + 2-Dehydro-3-deoxy-D-gluconate <=> ADP + 2-Dehydro-3-deoxy-6-phospho-D-gluconate (R01541, EC 2.7.1.45). Catalysed by 2-dehydro-3-deoxygluconokinase: AMYBAR_001953, AMYBAR_004338.
3-Oxopropanoate <=> Acetyl-CoA. 3-Oxopropanoate + CoA + NAD+ <=> Acetyl-CoA + CO2 + NADH + H+ (R00705, EC 1.2.1.18, 1.2.1.27). Catalysed by malonate-semialdehyde dehydrogenase (acetylating) / methylmalonate-semialdehyde dehydrogenase: AMYBAR_001821, AMYBAR_003782.
3-Oxopropanoate <=> Acetyl-CoA. 3-Oxopropanoate + CoA + NADP+ <=> Acetyl-CoA + CO2 + NADPH + H+ (R00706, EC 1.2.1.18). Catalysed by malonate-semialdehyde dehydrogenase (acetylating) / methylmalonate-semialdehyde dehydrogenase: AMYBAR_001821, AMYBAR_003782.
D-Fructose 6-phosphate <=> D-Fructose 1,6-bisphosphate. ATP + D-Fructose 6-phosphate <=> ADP + D-Fructose 1,6-bisphosphate (R00756, EC 2.7.1.11). Catalysed by ATP-dependent phosphofructokinase / diphosphate-dependent phosphofructokinase: AMYBAR_005620.
N(alpha)-Acetyl-L-2,4-diaminobutyrate <=> L-2,4-Diaminobutanoate. N(alpha)-Acetyl-L-2,4-diaminobutyrate + H2O <=> L-2,4-Diaminobutanoate + Acetate (R09801, EC 3.5.1.125). Catalysed by N2-acetyl-L-2,4-diaminobutanoate deacetylase: AMYBAR_000341.
Benzaldehyde <=> Benzoate. Benzaldehyde + NAD+ + H2O <=> Benzoate + NADH + H+ (R01419, EC 1.2.1.28). Catalysed by benzaldehyde dehydrogenase (NAD): AMYBAR_004327, AMYBAR_004860.
4,5-Dihydroxyphthalate <=> 3,4-Dihydroxybenzoate. 4,5-Dihydroxyphthalate <=> 3,4-Dihydroxybenzoate + CO2 (R01635, EC 4.1.1.55). Catalysed by 4,5-dihydroxyphthalate decarboxylase: AMYBAR_001497, AMYBAR_004983.
3,4-Dihydroxyphthalate <=> 3,4-Dihydroxybenzoate. 3,4-Dihydroxyphthalate <=> 3,4-Dihydroxybenzoate + CO2 (R01634, EC 4.1.1.69). Catalysed by 3,4-dihydroxyphthalate decarboxylase: AMYBAR_001496.
(Z)-But-2-ene-1,2,3-tricarboxylate <=> (2S,3R)-3-Hydroxybutane-1,2,3-tricarboxylate. (2S,3R)-3-Hydroxybutane-1,2,3-tricarboxylate <=> (Z)-But-2-ene-1,2,3-tricarboxylate + H2O (R04425, EC 4.2.1.99). Catalysed by aconitate hydratase A / 2-methylisocitrate dehydratase: AMYBAR_002828.
Acetaldehyde <=> Acetate. Acetaldehyde + NAD+ + H2O <=> Acetate + NADH + H+ (R00710, EC 1.2.1.3). Catalysed by aldehyde dehydrogenase (NAD+): AMYBAR_000807, AMYBAR_002411, AMYBAR_002605, AMYBAR_003103, AMYBAR_003888, AMYBAR_003962, AMYBAR_004036, AMYBAR_004723, AMYBAR_005692.
Acetate <=> Acetyl-CoA. ATP + Acetate + CoA <=> ADP + Acetyl-CoA + Orthophosphate (R00229, EC 6.2.1.13). Catalysed by acetate---CoA ligase (ADP-forming): AMYBAR_003781.
Glycolate <=> Glyoxylate. Glycolate + Oxygen <=> Glyoxylate + Hydrogen peroxide (R00475, EC 1.1.3.15). Catalysed by glycolate dehydrogenase FAD-linked subunit: AMYBAR_000347, AMYBAR_004493, AMYBAR_006125, AMYBAR_006274, AMYBAR_007174; glycolate dehydrogenase iron-sulfur subunit: AMYBAR_000348.
Glycolate <=> Glyoxylate. Glycolate + Acceptor <=> Glyoxylate + Reduced acceptor (R00476, EC 1.1.99.14). Catalysed by glycolate dehydrogenase FAD-linked subunit: AMYBAR_000347, AMYBAR_004493, AMYBAR_006125, AMYBAR_006274, AMYBAR_007174; glycolate dehydrogenase iron-sulfur subunit: AMYBAR_000348.
Glycolate <=> Glyoxylate. Glycolate + NAD+ <=> Glyoxylate + NADH + H+ (R00717, EC 1.1.1.26). Catalysed by glyoxylate reductase: AMYBAR_006022.
Fumarate + Acetoacetate <=> 4-Fumarylacetoacetate. Acetoacetate + Fumarate <=> 4-Fumarylacetoacetate + H2O (R01364, EC 3.7.1.2). Catalysed by fumarylacetoacetase: fahA (AMYBAR_004728).
(S)-Malate <=> Glyoxylate. (S)-Malate + CoA <=> Acetyl-CoA + H2O + Glyoxylate (R00472, EC 2.3.3.9). Catalysed by malate synthase: aceB (AMYBAR_001400), aceB (AMYBAR_001566).
Pyruvate <=> Phosphoenolpyruvate. ATP + Pyruvate <=> ADP + Phosphoenolpyruvate (R00200, EC 2.7.1.40). Catalysed by pyruvate kinase: pyk (AMYBAR_005615).
Phosphoenolpyruvate <=> 3-Phosphonopyruvate (R00661, EC 5.4.2.9). Catalysed by phosphoenolpyruvate phosphomutase: aepX (AMYBAR_005032).
Phosphoenolpyruvate <=> Enolpyruvoyl-2-diphospho-5'-guanosine. Phosphoenolpyruvate + GTP <=> Enolpyruvoyl-2-diphospho-5'-guanosine + Diphosphate (R12646, EC 2.7.7.105). Catalysed by 2-phospho-L-lactate/phosphoenolpyruvate guanylyltransferase: cofC.
Enolpyruvoyl-2-diphospho-5'-guanosine + 7,8-Didemethyl-8-hydroxy-5-deazariboflavin <=> Dehydro coenzyme F420-0. Enolpyruvoyl-2-diphospho-5'-guanosine + 7,8-Didemethyl-8-hydroxy-5-deazariboflavin <=> GMP + Dehydro coenzyme F420-0 (R12648, EC 2.7.8.28). Catalysed by LPPG:FO 2-phospho-L-lactate transferase: cofD.
Dehydro coenzyme F420-0 <=> Coenzyme F420-0. Coenzyme F420-0 + FMN <=> Dehydro coenzyme F420-0 + Reduced FMN (R12720, EC 1.3.8.17). Catalysed by dehydro coenzyme F420 reductase / coenzyme F420-0:L-glutamate ligase / coenzyme F420-1:gamma-L-glutamate ligase: AMYBAR_000934.
Pyruvate <=> Acetyl-CoA. Pyruvate + CoA + NAD+ <=> Acetyl-CoA + CO2 + NADH + H+ (R00209, EC 1.2.1.104). Catalysed by pyruvate dehydrogenase E1 component subunit alpha: AMYBAR_002937; pyruvate dehydrogenase E1 component: aceE (AMYBAR_005930); dihydrolipoyl dehydrogenase: lpdA (AMYBAR_005874), lpdA (AMYBAR_005973); pyruvate dehydrogenase E2 component (dihydrolipoyllysine-residue acetyltransferase): sucB (AMYBAR_005875).
Pyruvate + Succinate semialdehyde <=> 2,4-Dihydroxyhept-2-enedioate. Succinate semialdehyde + Pyruvate <=> 2,4-Dihydroxyhept-2-enedioate (R01647, EC 4.1.2.52). Catalysed by 4-hydroxy-2-oxoheptanedioate aldolase: AMYBAR_002668, AMYBAR_004831.
Succinate semialdehyde <=> Succinate. Succinate semialdehyde + NAD+ + H2O <=> Succinate + NADH + H+ (R00713, EC 1.2.1.16). Catalysed by succinate-semialdehyde dehydrogenase / glutarate-semialdehyde dehydrogenase: AMYBAR_000276, AMYBAR_001476, AMYBAR_003925, AMYBAR_005607, AMYBAR_006271.
Succinate semialdehyde <=> Succinate. Succinate semialdehyde + NADP+ + H2O <=> Succinate + NADPH + H+ (R00714, EC 1.2.1.16, 1.2.1.79). Catalysed by succinate-semialdehyde dehydrogenase / glutarate-semialdehyde dehydrogenase: AMYBAR_000276, AMYBAR_001476, AMYBAR_003925, AMYBAR_005607, AMYBAR_006271.
(S)-3-Hydroxybutanoyl-CoA <=> Acetoacetyl-CoA. (S)-3-Hydroxybutanoyl-CoA + NADP+ <=> Acetoacetyl-CoA + NADPH + H+ (R01976, EC 1.1.1.157). Catalysed by 3-hydroxybutyryl-CoA dehydrogenase: AMYBAR_003730, AMYBAR_004663, AMYBAR_007246.
4-Methylcatechol <=> 3-Methyl-cis,cis-hexadienedioate. 4-Methylcatechol + Oxygen <=> 3-Methyl-cis,cis-hexadienedioate (R05299, EC 1.13.11.1). Catalysed by catechol 1,2-dioxygenase: AMYBAR_003128.
Oxaloacetate <=> Phosphoenolpyruvate. GTP + Oxaloacetate <=> GDP + Phosphoenolpyruvate + CO2 (R00431, EC 4.1.1.32). Catalysed by phosphoenolpyruvate carboxykinase (GTP): AMYBAR_007303.
Oxaloacetate <=> Phosphoenolpyruvate. ITP + Oxaloacetate <=> IDP + Phosphoenolpyruvate + CO2 (R00726, EC 4.1.1.32). Catalysed by phosphoenolpyruvate carboxykinase (GTP): AMYBAR_007303.
Adipate semialdehyde <=> Adipate. Adipate semialdehyde + NADP+ + H2O <=> Adipate + NADPH + H+ (R05099, EC 1.2.1.4). Catalysed by NADP-dependent aldehyde dehydrogenase: AMYBAR_002297.
L-Glutamate <=> L-Glutamine. 2 L-Glutamate + NADP+ <=> L-Glutamine + 2-Oxoglutarate + NADPH + H+ (R00114, EC 1.4.1.13). Catalysed by glutamate synthase (NADPH) large chain: gltB; glutamate synthase (NADPH) small chain: AMYBAR_005788, AMYBAR_006054.
L-Glutamate <=> 2-Oxoglutarate. L-Glutamate + NAD+ + H2O <=> 2-Oxoglutarate + Ammonia + NADH + H+ (R00243, EC 1.4.1.2, 1.4.1.3). Catalysed by glutamate dehydrogenase (NAD(P)+): AMYBAR_004421; glutamate dehydrogenase: AMYBAR_001656.
2-Oxoglutarate <=> Succinyl-CoA. 2-Oxoglutarate + CoA + NAD+ <=> Succinyl-CoA + CO2 + NADH + H+ (R08549, EC 1.2.1.105). Catalysed by dihydrolipoyl dehydrogenase: lpdA; multifunctional 2-oxoglutarate metabolism enzyme: AMYBAR_006314.
L-Glutamate <=> 4-Aminobutanoate. L-Glutamate <=> 4-Aminobutanoate + CO2 (R00261, EC 4.1.1.15). Catalysed by glutamate decarboxylase: AMYBAR_002690.
4-Aminobutanoate <=> Succinate semialdehyde. 4-Aminobutanoate + 2-Oxoglutarate <=> Succinate semialdehyde + L-Glutamate (R01648, EC 2.6.1.19). Catalysed by 4-aminobutyrate aminotransferase: AMYBAR_001820, AMYBAR_006272; 4-aminobutyrate aminotransferase / (S)-3-amino-2-methylpropionate transaminase / 5-aminovalerate transaminase: gabT.
L-Glutamate <=> L-Glutamyl-tRNA(Glu). tRNA(Glu) + L-Glutamate + ATP <=> L-Glutamyl-tRNA(Glu) + Diphosphate + AMP (R05578, EC 6.1.1.17). Catalysed by glutamyl-tRNA synthetase: gltX (AMYBAR_001460).
L-Glutamyl-tRNA(Glu) <=> (S)-4-Amino-5-oxopentanoate. L-Glutamyl-tRNA(Glu) + NADPH + H+ <=> (S)-4-Amino-5-oxopentanoate + tRNA(Glu) + NADP+ (R04109, EC 1.2.1.70). Catalysed by glutamyl-tRNA reductase: AMYBAR_000432.
(S)-4-Amino-5-oxopentanoate <=> 5-Aminolevulinate. 5-Aminolevulinate <=> (S)-4-Amino-5-oxopentanoate (R02272, EC 5.4.3.8). Catalysed by glutamate-1-semialdehyde 2,1-aminomutase: AMYBAR_000343, hemL (AMYBAR_000441).
5-Aminolevulinate <=> Porphobilinogen. 2 5-Aminolevulinate <=> Porphobilinogen + 2 H2O (R00036, EC 4.2.1.24). Catalysed by porphobilinogen synthase: hemB (AMYBAR_000437).
Porphobilinogen <=> Hydroxymethylbilane. 4 Porphobilinogen + H2O <=> Hydroxymethylbilane + 4 Ammonia (R00084, EC 2.5.1.61). Catalysed by hydroxymethylbilane synthase: hemC (AMYBAR_000433).
Hydroxymethylbilane <=> Uroporphyrinogen III. Hydroxymethylbilane <=> Uroporphyrinogen III + H2O (R03165, EC 4.2.1.75). Catalysed by uroporphyrinogen-III synthase: AMYBAR_001007, AMYBAR_001017; uroporphyrinogen III methyltransferase / synthase: AMYBAR_000434.
Uroporphyrinogen III <=> Precorrin 2. 2 S-Adenosyl-L-methionine + Uroporphyrinogen III <=> 2 S-Adenosyl-L-homocysteine + Precorrin 2 (R03194, EC 2.1.1.107). Catalysed by uroporphyrin-III C-methyltransferase / precorrin-2 dehydrogenase / sirohydrochlorin ferrochelatase: cobA (AMYBAR_002788); uroporphyrinogen III methyltransferase / synthase: AMYBAR_000434.
Precorrin 2 <=> Sirohydrochlorin. Precorrin 2 + NAD+ <=> Sirohydrochlorin + NADH + H+ (R03947, EC 1.3.1.76). Catalysed by uroporphyrin-III C-methyltransferase / precorrin-2 dehydrogenase / sirohydrochlorin ferrochelatase: cobA.
Isocitrate <=> Glyoxylate. Isocitrate <=> Succinate + Glyoxylate (R00479, EC 4.1.3.1). Catalysed by isocitrate/methylisocitrate lyase: aceA (AMYBAR_001399).
3-Phospho-D-glycerate <=> 3-Phosphonooxypyruvate. 3-Phospho-D-glycerate + NAD+ <=> 3-Phosphonooxypyruvate + NADH + H+ (R01513, EC 1.1.1.95). Catalysed by D-3-phosphoglycerate dehydrogenase / 2-oxoglutarate reductase: serA (AMYBAR_001454).
D-Fructose 6-phosphate <=> D-Fructose 1,6-bisphosphate. Diphosphate + D-Fructose 6-phosphate <=> Orthophosphate + D-Fructose 1,6-bisphosphate (R00764, EC 2.7.1.90). Catalysed by ATP-dependent phosphofructokinase / diphosphate-dependent phosphofructokinase: AMYBAR_005620.
D-Ribose 5-phosphate <=> 5-Phospho-alpha-D-ribose 1-diphosphate. ATP + D-Ribose 5-phosphate <=> AMP + 5-Phospho-alpha-D-ribose 1-diphosphate (R01049, EC 2.7.6.1). Catalysed by ribose-phosphate pyrophosphokinase: AMYBAR_004378, AMYBAR_006505.
L-Serine <=> O-Acetyl-L-serine. L-Serine + Acetyl-CoA <=> O-Acetyl-L-serine + CoA (R00586, EC 2.3.1.30). Catalysed by serine O-acetyltransferase: AMYBAR_005281.
Hydrogen sulfide + O-Acetyl-L-serine <=> Acetate + L-Cysteine. O-Acetyl-L-serine + Hydrogen sulfide <=> L-Cysteine + Acetate (R00897, EC 2.5.1.47). Catalysed by cysteine synthase: AMYBAR_005283.
L-Serine <=> 5,10-Methylenetetrahydromethanopterin. L-Serine + 5,6,7,8-Tetrahydromethanopterin <=> 5,10-Methylenetetrahydromethanopterin + Glycine + H2O (R09099, EC 2.1.2.1). Catalysed by glycine hydroxymethyltransferase: glyA.
2-Phospho-D-glycerate <=> 3-Phospho-D-glycerate (R01518, EC 5.4.2.11). Catalysed by 2,3-bisphosphoglycerate-dependent phosphoglycerate mutase: AMYBAR_000410.
alpha-D-Glucose 6-phosphate <=> beta-D-Fructose 6-phosphate (R02740, EC 5.3.1.9). Catalysed by glucose-6-phosphate isomerase: AMYBAR_004235.
Homogentisate <=> 4-Maleylacetoacetate. Homogentisate + Oxygen <=> 4-Maleylacetoacetate (R02519, EC 1.13.11.5). Catalysed by homogentisate 1,2-dioxygenase: AMYBAR_004730.
Benzene-1,2,4-triol <=> 2-Maleylacetate. Benzene-1,2,4-triol + Oxygen <=> 2-Maleylacetate (R03891, EC 1.13.11.37). Catalysed by hydroxyquinol 1,2-dioxygenase: AMYBAR_002392, AMYBAR_003791, AMYBAR_003795, AMYBAR_003934.
Benzene-1,2,4-triol <=> 3-Hydroxy-cis,cis-muconate. Benzene-1,2,4-triol + Oxygen <=> 3-Hydroxy-cis,cis-muconate (R04061, EC 1.13.11.37). Catalysed by hydroxyquinol 1,2-dioxygenase: AMYBAR_002392, AMYBAR_003791, AMYBAR_003795, AMYBAR_003934.
4-Hydroxybenzoate <=> Phenol. 4-Hydroxybenzoate <=> Phenol + CO2 (R01238, EC 4.1.1.61). Catalysed by vanillate/4-hydroxybenzoate decarboxylase subunit C: AMYBAR_006108; flavin prenyltransferase: AMYBAR_006109; vanillate/4-hydroxybenzoate decarboxylase subunit D: AMYBAR_006107.
3,4-Dihydroxybenzoate <=> 3-Carboxy-cis,cis-muconate. 3,4-Dihydroxybenzoate + Oxygen <=> 3-Carboxy-cis,cis-muconate (R01631, EC 1.13.11.3). Catalysed by protocatechuate 3,4-dioxygenase, alpha subunit: pcaG (AMYBAR_006017); protocatechuate 3,4-dioxygenase, beta subunit: pcaH (AMYBAR_006018).
3,4-Dihydroxybenzoate <=> 4-Carboxy-2-hydroxymuconate semialdehyde. 3,4-Dihydroxybenzoate + Oxygen <=> 4-Carboxy-2-hydroxymuconate semialdehyde (R01632, EC 1.13.11.8). Catalysed by protocatechuate 4,5-dioxygenase, alpha chain: AMYBAR_001161; protocatechuate 4,5-dioxygenase, beta chain: AMYBAR_002585.
Formate <=> CO2. Formate + NAD+ <=> H+ + CO2 + NADH (R00519, EC 1.17.1.9). Catalysed by formate dehydrogenase major subunit: fdhF (AMYBAR_002289), fdh (AMYBAR_003417), fdh (AMYBAR_004133); formate dehydrogenase iron-sulfur subunit: AMYBAR_002290, AMYBAR_003416, AMYBAR_004132; formate dehydrogenase subunit delta: AMYBAR_002288; formate dehydrogenase subunit gamma: AMYBAR_002291.
p-Benzoquinone <=> 4-Nitrophenol. p-Benzoquinone + Nitrite + NADP+ + H2O <=> 4-Nitrophenol + Oxygen + NADPH + H+ (R05258, EC 1.14.13.167). Catalysed by 4-nitrocatechol/4-nitrophenol 4-monooxygenase: AMYBAR_003347.
4-Hydroxybenzoate <=> 3,4-Dihydroxybenzoate. 4-Hydroxybenzoate + Oxygen + NADPH + H+ <=> 3,4-Dihydroxybenzoate + NADP+ + H2O (R01298, EC 1.14.13.2). Catalysed by p-hydroxybenzoate 3-monooxygenase: AMYBAR_001880, AMYBAR_004802, AMYBAR_004855.
Benzoyl-CoA <=> 2,3-Epoxy-2,3-dihydrobenzoyl-CoA. Benzoyl-CoA + NADPH + H+ + Oxygen <=> 2,3-Epoxy-2,3-dihydrobenzoyl-CoA + NADP+ + H2O (R09555, EC 1.14.13.208). Catalysed by benzoyl-CoA 2,3-epoxidase subunit B: boxB (AMYBAR_006844).
(2R,3S)-2,3-Dimethylmalate <=> Pyruvate. (2R,3S)-2,3-Dimethylmalate <=> Propanoate + Pyruvate (R01355, EC 4.1.3.32). Catalysed by 2,3-dimethylmalate lyase: AMYBAR_001903.
Formaldehyde <=> Formate. Formaldehyde + NAD+ + H2O <=> Formate + NADH + H+ (R00604, EC 1.2.1.46). Catalysed by glutathione-independent formaldehyde dehydrogenase: fdhA (AMYBAR_003532).
S-(Hydroxymethyl)glutathione <=> S-Formylglutathione. S-(Hydroxymethyl)glutathione + NAD+ <=> S-Formylglutathione + NADH + H+ (R06983, EC 1.1.1.284). Catalysed by S-(hydroxymethyl)glutathione dehydrogenase / alcohol dehydrogenase: AMYBAR_005694.
3-Hydroxybenzaldehyde <=> 3-Hydroxybenzoate. 3-Hydroxybenzaldehyde + NAD+ + H2O <=> 3-Hydroxybenzoate + NADH + H+ (R07667, EC 1.2.1.28). Catalysed by benzaldehyde dehydrogenase (NAD): AMYBAR_004327, AMYBAR_004860.
4-Hydroxybenzaldehyde <=> 4-Hydroxybenzoate. 4-Hydroxybenzaldehyde + NAD+ + H2O <=> 4-Hydroxybenzoate + NADH + H+ (R01293, EC 1.2.1.28). Catalysed by benzaldehyde dehydrogenase (NAD): AMYBAR_004327, AMYBAR_004860.
D-Gluconic acid <=> 6-Phospho-D-gluconate. ATP + D-Gluconic acid <=> ADP + 6-Phospho-D-gluconate (R01737, EC 2.7.1.12). Catalysed by gluconokinase: AMYBAR_001044.
L-Aspartate 4-semialdehyde <=> (2S,4S)-4-Hydroxy-2,3,4,5-tetrahydrodipicolinate. L-Aspartate 4-semialdehyde + Pyruvate <=> (2S,4S)-4-Hydroxy-2,3,4,5-tetrahydrodipicolinate + H2O (R10147, EC 4.3.3.7). Catalysed by 4-hydroxy-tetrahydrodipicolinate synthase: dapA (AMYBAR_002062), AMYBAR_003814, AMYBAR_003926, AMYBAR_004374, AMYBAR_005312.
L-2,4-Diaminobutanoate <=> 1,3-Diaminopropane. L-2,4-Diaminobutanoate <=> 1,3-Diaminopropane + CO2 (R07650, EC 4.1.1.86). Catalysed by L-2,4-diaminobutyrate decarboxylase: AMYBAR_005432.
Ectoine <=> 5-Hydroxyectoine. Ectoine + 2-Oxoglutarate + Oxygen <=> 5-Hydroxyectoine + Succinate + CO2 (R08050, EC 1.14.11.55). Catalysed by ectoine hydroxylase: thpD (AMYBAR_006831).
(2S,3S)-2-Acetamido-3-hydroxy-4-aminobutyrate <=> 4-Amino-L-allothreonine. (2S,3S)-2-Acetamido-3-hydroxy-4-aminobutyrate + H2O <=> 4-Amino-L-allothreonine + Acetate (R13639, EC 3.5.1.125). Catalysed by N2-acetyl-L-2,4-diaminobutanoate deacetylase: AMYBAR_000341.
3-Hydroxypimeloyl-CoA <=> 3-Oxopimeloyl-CoA. 3-Hydroxypimeloyl-CoA + NAD+ <=> 3-Oxopimeloyl-CoA + NADH + H+ (R05305, EC 1.1.1.35). Catalysed by 3-hydroxyacyl-CoA dehydrogenase / enoyl-CoA hydratase / 3-hydroxybutyryl-CoA epimerase: AMYBAR_006279.
3-Oxopimeloyl-CoA <=> Glutaryl-CoA. 3-Oxopimeloyl-CoA + CoA <=> Glutaryl-CoA + Acetyl-CoA (R05586, EC 2.3.1.16). Catalysed by acetyl-CoA acyltransferase: AMYBAR_003732, AMYBAR_004653, AMYBAR_005462, AMYBAR_005534, AMYBAR_005551.
Xanthine <=> Urate. Xanthine + NAD+ + H2O <=> Urate + NADH + H+ (R02103, EC 1.17.1.4). Catalysed by xanthine dehydrogenase YagR molybdenum-binding subunit: AMYBAR_001907, AMYBAR_006046; xanthine dehydrogenase YagS FAD-binding subunit: AMYBAR_001908, AMYBAR_006047; xanthine dehydrogenase YagT iron-sulfur-binding subunit: AMYBAR_001909.
Urate <=> 5-Hydroxyisourate. Urate + Oxygen + H2O <=> 5-Hydroxyisourate + Hydrogen peroxide (R02106, EC 1.7.3.3). Catalysed by urate oxidase: pucL (AMYBAR_001577).
5-Hydroxyisourate <=> 5-Hydroxy-2-oxo-4-ureido-2,5-dihydro-1H-imidazole-5-carboxylate. 5-Hydroxyisourate + H2O <=> 5-Hydroxy-2-oxo-4-ureido-2,5-dihydro-1H-imidazole-5-carboxylate (R06601, EC 3.5.2.17). Catalysed by 5-hydroxyisourate hydrolase: uraH (AMYBAR_001578).
5-Hydroxy-2-oxo-4-ureido-2,5-dihydro-1H-imidazole-5-carboxylate <=> (S)-Allantoin. 5-Hydroxy-2-oxo-4-ureido-2,5-dihydro-1H-imidazole-5-carboxylate <=> (S)-Allantoin + CO2 (R06604, EC 4.1.1.97). Catalysed by 2-oxo-4-hydroxy-4-carboxy-5-ureidoimidazoline decarboxylase: uraD (AMYBAR_001579).
(S)-Allantoin <=> Allantoate. (S)-Allantoin + H2O <=> Allantoate (R02425, EC 3.5.2.5). Catalysed by allantoinase: allB (AMYBAR_001584), AMYBAR_004764.
Allantoate <=> (S)-Ureidoglycolate + Urea. Allantoate + H2O <=> (S)-Ureidoglycolate + Urea (R02422, EC 3.5.3.4). Catalysed by allantoicase: alc (AMYBAR_001585).
Urea <=> HCO3- + Ammonia. Urea + 2 H2O <=> HCO3- + 2 Ammonia (R13420, EC 3.5.1.5). Catalysed by urease subunit alpha: AMYBAR_006713; urease subunit beta: AMYBAR_006714; urease subunit gamma: AMYBAR_006715.
Ammonia <=> L-Glutamine. ATP + L-Glutamate + Ammonia <=> ADP + Orthophosphate + L-Glutamine (R00253, EC 6.3.1.2). Catalysed by glutamine synthetase: AMYBAR_000894, glnA (AMYBAR_001095), glnA (AMYBAR_001104), AMYBAR_005429, AMYBAR_005507, AMYBAR_005997.
(S)-Allantoin <=> (R)(-)-Allantoin (R03925, EC 5.1.99.3). Catalysed by allantoin racemase: AMYBAR_001011.
1,3,7-Trimethyluric acid <=> 3,6,8-Trimethylallantoin. 1,3,7-Trimethyluric acid + Oxygen + 2 H2O <=> 3,6,8-Trimethylallantoin + CO2 + Hydrogen peroxide (R07981, EC 1.7.3.3). Catalysed by urate oxidase: pucL.
Acrylic acid <=> Propenoyl-CoA. Acetyl-CoA + Acrylic acid <=> Acetate + Propenoyl-CoA (R05509, EC 2.8.3.12). Catalysed by glutaconate CoA-transferase, subunit A: AMYBAR_003728, AMYBAR_004662, AMYBAR_006021; glutaconate CoA-transferase, subunit B: AMYBAR_003729, AMYBAR_004661, AMYBAR_006020.
Acrylic acid <=> Acrylamide. Acrylic acid + Ammonia <=> Acrylamide + H2O (R05551, EC 3.5.1.4). Catalysed by amidase: AMYBAR_001217, AMYBAR_001447, AMYBAR_002138, AMYBAR_003664, AMYBAR_004692, AMYBAR_004930, AMYBAR_006447.
O-Succinyl-L-homoserine + Hydrogen sulfide <=> L-Homocysteine + Succinate (R01288, EC 2.5.1.48). Catalysed by cystathionine gamma-synthase: AMYBAR_000048, AMYBAR_006435.
3-Oxoadipate <=> 2-Maleylacetate. 3-Oxoadipate + NAD+ <=> 2-Maleylacetate + NADH + H+ (R02988, EC 1.3.1.32). Catalysed by maleylacetate reductase: AMYBAR_002391, AMYBAR_003790, AMYBAR_003796, AMYBAR_003935.
3-Oxoadipate <=> 2-Maleylacetate. 3-Oxoadipate + NADP+ <=> 2-Maleylacetate + NADPH + H+ (R02989, EC 1.3.1.32). Catalysed by maleylacetate reductase: AMYBAR_002391, AMYBAR_003790, AMYBAR_003796, AMYBAR_003935.
Thiosulfate <=> Sulfite. Thiosulfate + Cyanide ion <=> Sulfite + Thiocyanate (R01931, EC 2.8.1.1). Catalysed by thiosulfate/3-mercaptopyruvate sulfurtransferase: AMYBAR_000220, AMYBAR_007256.
Parapyruvate <=> Pyruvate. Parapyruvate <=> 2 Pyruvate (R00008, EC 4.1.3.17). Catalysed by 4-hydroxy-4-methyl-2-oxoglutarate aldolase: AMYBAR_001991, AMYBAR_006228.
D-Glucose 1-phosphate <=> UDP-glucose. UTP + D-Glucose 1-phosphate <=> Diphosphate + UDP-glucose (R00289, EC 2.7.7.9). Catalysed by UTP--glucose-1-phosphate uridylyltransferase: AMYBAR_006589.
UDP-glucose <=> UDP-glucuronate. UDP-glucose + H2O + 2 NAD+ <=> UDP-glucuronate + 2 NADH + 2 H+ (R00286, EC 1.1.1.22). Catalysed by UDPglucose 6-dehydrogenase: AMYBAR_000083.
4-Carboxy-4-hydroxy-2-oxoadipate <=> Pyruvate + Oxaloacetate. 4-Carboxy-4-hydroxy-2-oxoadipate <=> Oxaloacetate + Pyruvate (R00350, EC 4.1.3.17). Catalysed by 4-hydroxy-4-methyl-2-oxoglutarate aldolase: AMYBAR_001991, AMYBAR_006228.
O-Phospho-L-serine <=> L-Serine. O-Phospho-L-serine + H2O <=> L-Serine + Orthophosphate (R00582, EC 3.1.3.3). Catalysed by phosphoserine phosphatase: serB (AMYBAR_001354).
Ethanol <=> Acetaldehyde. Ethanol + NADP+ <=> Acetaldehyde + NADPH + H+ (R00746, EC 1.1.1.2). Catalysed by alcohol dehydrogenase (NADP+): AMYBAR_004778, AMYBAR_005111.
Ethanol <=> Acetaldehyde. Ethanol + NAD+ <=> Acetaldehyde + NADH + H+ (R00754, EC 1.1.1.1). Catalysed by S-(hydroxymethyl)glutathione dehydrogenase / alcohol dehydrogenase: AMYBAR_005694; alcohol dehydrogenase, propanol-preferring: AMYBAR_003883, AMYBAR_004013, AMYBAR_006663.
D-Fructose 1-phosphate <=> Glycerone phosphate. D-Fructose 1-phosphate <=> Glycerone phosphate + D-Glyceraldehyde (R02568, EC 4.1.2.13). Catalysed by fructose-bisphosphate aldolase, class II: AMYBAR_004523, AMYBAR_005021, fbaA.
alpha-D-Glucose <=> beta-D-Glucose (R01602, EC 5.1.3.3). Catalysed by aldose 1-epimerase: AMYBAR_002171, AMYBAR_003471, AMYBAR_006702.
D-Glucono-1,5-lactone <=> D-Gluconic acid. D-Glucono-1,5-lactone + H2O <=> D-Gluconic acid (R01519, EC 3.1.1.17). Catalysed by gluconolactonase: AMYBAR_002421.
beta-D-Glucose <=> beta-D-Glucose 6-phosphate. ATP + beta-D-Glucose <=> ADP + beta-D-Glucose 6-phosphate (R01600, EC 2.7.1.2). Catalysed by glucokinase: AMYBAR_004525, AMYBAR_005671.
beta-D-Glucose <=> beta-D-Glucose 6-phosphate. Polyphosphate + beta-D-Glucose <=> Polyphosphate + beta-D-Glucose 6-phosphate (R02187, EC 2.7.1.63). Catalysed by polyphosphate glucokinase: AMYBAR_005503.
alpha-D-Glucose <=> alpha-D-Glucose 6-phosphate. ATP + alpha-D-Glucose <=> ADP + alpha-D-Glucose 6-phosphate (R01786, EC 2.7.1.2). Catalysed by glucokinase: AMYBAR_004525, AMYBAR_005671.
alpha-D-Glucose <=> alpha-D-Glucose 6-phosphate. Polyphosphate + alpha-D-Glucose <=> Polyphosphate + alpha-D-Glucose 6-phosphate (R02189, EC 2.7.1.63). Catalysed by polyphosphate glucokinase: AMYBAR_005503.
Butanal <=> Butanoyl-CoA. Butanal + CoA + NAD+ <=> Butanoyl-CoA + NADH + H+ (R01172, EC 1.2.1.10). Catalysed by acetaldehyde dehydrogenase: AMYBAR_002777, AMYBAR_003320.
myo-Inositol <=> 2,4,6/3,5-Pentahydroxycyclohexanone. myo-Inositol + NAD+ <=> 2,4,6/3,5-Pentahydroxycyclohexanone + NADH + H+ (R01183, EC 1.1.1.18). Catalysed by myo-inositol 2-dehydrogenase / D-chiro-inositol 1-dehydrogenase: AMYBAR_003402, AMYBAR_004576.
2,4,6/3,5-Pentahydroxycyclohexanone <=> 3D-3,5/4-Trihydroxycyclohexane-1,2-dione. 2,4,6/3,5-Pentahydroxycyclohexanone <=> 3D-3,5/4-Trihydroxycyclohexane-1,2-dione + H2O (R02782, EC 4.2.1.44). Catalysed by inosose dehydratase: AMYBAR_004577.
3D-3,5/4-Trihydroxycyclohexane-1,2-dione <=> 5-Deoxy-D-glucuronate. 3D-3,5/4-Trihydroxycyclohexane-1,2-dione + H2O <=> 5-Deoxy-D-glucuronate (R08603, EC 3.7.1.22). Catalysed by 3D-(3,5/4)-trihydroxycyclohexane-1,2-dione acylhydrolase (decyclizing): iolD (AMYBAR_004578).
5-Deoxy-D-glucuronate <=> 2-Deoxy-5-keto-D-gluconic acid (R08503, EC 5.3.1.30). Catalysed by 5-deoxy-glucuronate isomerase: iolB (AMYBAR_004579).
2-Deoxy-5-keto-D-gluconic acid <=> 2-Deoxy-5-keto-D-gluconic acid 6-phosphate. 2-Deoxy-5-keto-D-gluconic acid + ATP <=> 2-Deoxy-5-keto-D-gluconic acid 6-phosphate + ADP (R05661, EC 2.7.1.92). Catalysed by 5-dehydro-2-deoxygluconokinase: iolC (AMYBAR_004581).
4-Methoxybenzoate <=> 4-Hydroxybenzoate. 4-Methoxybenzoate + Reduced acceptor + Oxygen <=> 4-Hydroxybenzoate + Formaldehyde + Acceptor + H2O (R01306, EC 1.14.99.15). Catalysed by 4-methoxybenzoate monooxygenase (O-demethylating): AMYBAR_002555.
Benzoyl phosphate <=> Benzoate. Benzoyl phosphate + H2O <=> Benzoate + Orthophosphate (R01421, EC 3.6.1.7). Catalysed by acylphosphatase: AMYBAR_001556.
Cholesterol <=> Cholest-4-en-3-one. Cholesterol + Oxygen <=> Cholest-4-en-3-one + Hydrogen peroxide (R01459, EC 1.1.3.6). Catalysed by cholesterol oxidase: AMYBAR_000707, AMYBAR_006187, AMYBAR_006319.
Cholest-4-en-3-one <=> Delta4-Dafachronic acid. Cholest-4-en-3-one + 6 Reduced ferredoxin + 6 H+ + 3 Oxygen <=> Delta4-Dafachronic acid + 6 Oxidized ferredoxin + 4 H2O (R11357, EC 1.14.15.29). Catalysed by cholest-4-en-3-one 26-monooxygenase: AMYBAR_005535.
Delta4-Dafachronic acid <=> (25S)-3-Oxocholest-4-en-26-oyl-CoA. ATP + Delta4-Dafachronic acid + CoA <=> AMP + Diphosphate + (25S)-3-Oxocholest-4-en-26-oyl-CoA (R10770, EC 6.2.1.42). Catalysed by 3-oxocholest-4-en-26-oate---CoA ligase: AMYBAR_001390, AMYBAR_005527.
(25S)-3-Oxocholest-4-en-26-oyl-CoA <=> 3-Oxocholest-4,24-dien-26-oyl-CoA. (25S)-3-Oxocholest-4-en-26-oyl-CoA + Acceptor <=> 3-Oxocholest-4,24-dien-26-oyl-CoA + Reduced acceptor (R13463, EC 1.3.99.-). Catalysed by 3-oxocholest-4-en-26-oyl-CoA dehydrogenase alpha subunit: AMYBAR_005696; 3-oxocholest-4-en-26-oyl-CoA dehydrogenase beta subunit: AMYBAR_005697.
(25R)-3-Oxocholest-4-en-26-oate <=> (25R)-3-Oxocholest-4-en-26-oyl-CoA. (25R)-3-Oxocholest-4-en-26-oate + ATP + CoA <=> (25R)-3-Oxocholest-4-en-26-oyl-CoA + AMP + Diphosphate (R13461, EC 6.2.1.42). Catalysed by 3-oxocholest-4-en-26-oate---CoA ligase: AMYBAR_001390, AMYBAR_005527.
Pyridoxine <=> Pyridoxal. Pyridoxine + NADP+ <=> Pyridoxal + NADPH + H+ (R01708, EC 1.1.1.65). Catalysed by pyridoxine 4-dehydrogenase: AMYBAR_000412, AMYBAR_001591, AMYBAR_002968, AMYBAR_003079, AMYBAR_004265, AMYBAR_005480.
Pyridoxamine <=> Pyridoxal. Pyridoxamine + H2O + Oxygen <=> Pyridoxal + Ammonia + Hydrogen peroxide (R01710, EC 1.4.3.5). Catalysed by pyridoxamine 5'-phosphate oxidase: pdxH (AMYBAR_006709).
Pyridoxine <=> Pyridoxal. Pyridoxine + Oxygen <=> Pyridoxal + Hydrogen peroxide (R01711, EC 1.4.3.5). Catalysed by pyridoxamine 5'-phosphate oxidase: pdxH.
L-Homoserine <=> O-Phospho-L-homoserine. ATP + L-Homoserine <=> ADP + O-Phospho-L-homoserine (R01771, EC 2.7.1.39). Catalysed by homoserine kinase: thrB (AMYBAR_001299).
O-Phospho-L-homoserine <=> L-Threonine. O-Phospho-L-homoserine + H2O <=> L-Threonine + Orthophosphate (R01466, EC 4.2.3.1). Catalysed by threonine synthase: AMYBAR_000325, thrC (AMYBAR_001298), thrC (AMYBAR_001765), AMYBAR_004145.
L-Threonine <=> Glycine. L-Threonine <=> Glycine + Acetaldehyde (R00751, EC 4.1.2.48). Catalysed by threonine aldolase: AMYBAR_007212.
L-Homoserine <=> L-Aspartate 4-semialdehyde. L-Homoserine + NAD+ <=> L-Aspartate 4-semialdehyde + NADH + H+ (R01773, EC 1.1.1.3). Catalysed by homoserine dehydrogenase: AMYBAR_001297.
L-Homoserine <=> L-Aspartate 4-semialdehyde. L-Homoserine + NADP+ <=> L-Aspartate 4-semialdehyde + NADPH + H+ (R01775, EC 1.1.1.3). Catalysed by homoserine dehydrogenase: AMYBAR_001297.
L-Homoserine <=> O-Succinyl-L-homoserine. Succinyl-CoA + L-Homoserine <=> CoA + O-Succinyl-L-homoserine (R01777, EC 2.3.1.46). Catalysed by homoserine O-acetyltransferase/O-succinyltransferase: AMYBAR_006299.
Androstenedione <=> Androsta-1,4-diene-3,17-dione. Androstenedione + Acceptor <=> Androsta-1,4-diene-3,17-dione + Reduced acceptor (R09884, EC 1.3.99.4). Catalysed by 3-oxosteroid 1-dehydrogenase: kstD (AMYBAR_005565).
Androsta-1,4-diene-3,17-dione <=> 9alpha-Hydroxyandrosta-1,4-diene-3,17-dione. Androsta-1,4-diene-3,17-dione + 2 Reduced ferredoxin + 2 H+ + Oxygen <=> 9alpha-Hydroxyandrosta-1,4-diene-3,17-dione + 2 Oxidized ferredoxin + H2O (R09860, EC 1.14.15.30). Catalysed by 3-ketosteroid 9alpha-monooxygenase subunit A: AMYBAR_005566; 3-ketosteroid 9alpha-monooxygenase subunit B: AMYBAR_005568.
3-Hydroxy-9,10-secoandrosta-1,3,5(10)-triene-9,17-dione <=> 3,4-Dihydroxy-9,10-secoandrosta-1,3,5(10)-triene-9,17-dione. 3-Hydroxy-9,10-secoandrosta-1,3,5(10)-triene-9,17-dione + Reduced FMN + Oxygen <=> 3,4-Dihydroxy-9,10-secoandrosta-1,3,5(10)-triene-9,17-dione + FMN + H2O (R09819, EC 1.14.14.12). Catalysed by 3-hydroxy-9,10-secoandrosta-1,3,5(10)-triene-9,17-dione monooxygenase: AMYBAR_005563.
3,4-Dihydroxy-9,10-secoandrosta-1,3,5(10)-triene-9,17-dione <=> 3-Hydroxy-5,9,17-trioxo-4,5:9,10-disecoandrosta-1(10),2-dien-4-oate. 3,4-Dihydroxy-9,10-secoandrosta-1,3,5(10)-triene-9,17-dione + Oxygen <=> 3-Hydroxy-5,9,17-trioxo-4,5:9,10-disecoandrosta-1(10),2-dien-4-oate (R04597, EC 1.13.11.25). Catalysed by 3,4-dihydroxy-9,10-secoandrosta-1,3,5(10)-triene-9,17-dione 4,5-dioxygenase: AMYBAR_005561.

The pathway described above: Microbial metabolism in diverse environments - Amycolatopsis bartoniae
KEGG pathway abar01120
